Sulfur metabolism in Pseudomonas aeruginosa PAO579
Subsystem of AGORA2 Pseudomonas aeruginosa PAO579, a genome-scale metabolic model of Pseudomonas aeruginosa PAO579, version 2.01. It holds 13 reactions and 35 genes.
Reactions are grouped by the subsystem they have in other AGORA2 strains.

1. thiol-containing-reductant:hydroperoxide oxidoreductase (H2O2OR)
   2 Aryl thiol + Hydroperoxide ⇌ H2O + alcohol + Oxidized thiol-containing reductant (R-S-S-R)  (cytoplasm)
   Genes: WP_003086262.1 or A161_RS39480 or WP_003083605.1

2. 2-mercaptoethanesulfonate,acetoacetate:NADP+ oxidoreductase (MESAAOR)
   Acetoacetate + Coenzyme M + NADP+ ⇌ CO2 + NADPH + 2-(2-Oxopropylthio)ethanesulfonate  (cytoplasm)
   Genes: WP_003097640.1 or WP_003114229.1

3. S-Methyl-3-phospho-1-thio-D-glycerate phosphohydrolase (MPTGPH)
   H2O + S-Methyl-3-phospho-1-thio-D-glycerate ⇌ H+ + S-Methyl-1-thio-D-glycerate + phosphate  (cytoplasm)
   Genes: WP_003113205.1 or A161_RS31520 or A161_RS28795 or WP_003113435.1

4. Sulfoacetaldehyde acetyltransferase (SACALDACT), EC 2.3.3.15
   phosphate + Sulfoacetaldehyde → Acetyl phosphate + H+ + Sulfite  (cytoplasm)
   Genes: A161_RS32455

5. AMP,sulfite:(FAD) oxidoreductase (AMPSO3OX), EC 1.8.99.2
   AMP + FAD + 2 H+ + Sulfite ⇌ 5-adenylyl sulfate(2-) + FADH2  (cytoplasm)
   Genes: A161_RS40065 and A161_RS40060
   MetaNetX MNXR85785

6. sulfite reductase (NADPH2) (SULRi), EC 1.8.1.2
   5 H+ + 3 NADPH + Sulfite → 3 H2O + Hydrogen sulfide + 3 NADP+  (cytoplasm)
   Genes: 1191475.3.1911_14.peg or 1191475.3.4157_14.peg

7. Thiosulfate thiol sulfurtransferase (TSULST)
   2 Reduced glutathione + thiosulfate(2-) ⇌ Oxidized glutathione + Hydrogen sulfide + Sulfite  (cytoplasm)
   Genes: A161_RS42640 or WP_003098634.1 or A161_RS32545 or A161_RS38865
   MetaNetX MNXR84885

8. Thiosulfate Sulfurtransferase (THSFST), EC 2.8.1.1
   hydrogen cyanide + thiosulfate(2-) ⇌ H+ + Sulfite + thiocyanate  (cytoplasm)
   Genes: A161_RS31425
   MetaNetX MNXR68599

9. Sulfate adenyltransferase (SADT2), EC 2.7.7.4
   ATP + GTP + H2O + sulfate → 5-adenylyl sulfate(2-) + GDP + phosphate + Diphosphate  (cytoplasm)
   Genes: A161_RS50225 and (WP_003094311.1 or A161_RS50230)
   MetaNetX MNXR69878

10. Taurine dioxygenase (TAUDO), EC 1.14.11.17
   2-Oxoglutarate + O2 + Taurine → Aminoacetaldehyde + CO2 + H+ + Sulfite + Succinate  (cytoplasm)
   Genes: A161_RS40125 or A161_RS47615
   MetaNetX MNXR69939

11. FMN-dependent monooxygenase taurine (TFMO2)
   Reduced FMN + O2 + Taurine → Aminoacetaldehyde + FMN + H2O + H+ + Sulfite  (cytoplasm)
   Genes: WP_003091910.1 or WP_019372469.1 or A161_RS40780 or A161_RS45160 or A161_RS40770
   MetaNetX MNXR82821

12. AMP,sulfite:thioredoxin-disulfide oxidoreductase(adenosine-5-phosphosulfate-forming) (PAAMOR), EC 1.8.4.10
   H2O + Phosphoadenosine phosphosulfate + Reduced thioredoxin → AMP + 2 H+ + phosphate + Sulfite + Oxidized thioredoxin  (cytoplasm)
   Genes: A161_RS37280 and A161_RS37280
   MetaNetX MNXR81713

13. Thioredoxin reductase (EC 1.8.1.9) (TRDRr)
   H+ + NADPH + Oxidized thioredoxin ⇌ NADP+ + Reduced thioredoxin  (cytoplasm)
   Genes: A161_RS32705 or WP_003093553.1 or A161_RS48800 or A161_RS40865 or A161_RS41310
   MetaNetX MNXR84310